One subsystem of Path2Models BMID000000140987, a genome-scale metabolic model of Staphylococcus aureus subsp. aureus VC40: 26 reactions and 31 genes.
The model assigns no subsystems; reactions are grouped by the KEGG pathway of their KEGG reaction, so a group may be only a fragment of its pathway. Arrows are two-way because the pipeline did not curate directions.

1. ATP:L-aspartate 4-phosphotransferase, EC 2.7.2.4
   ATP + L-aspartate(1-) <-> 4-phosphonato-L-aspartic acid(2-) + ADP  (intracellular)
   Genes: SAVC_05875 or SAVC_06210
   KEGG R00480

2. L-Aspartate-4-semialdehyde:NADP+ oxidoreductase (phosphorylating), EC 1.2.1.11
   H(+) + 4-phosphonato-L-aspartic acid(2-) + NADPH <-> L-aspartate 4-semialdehyde + NADP(+) + phosphate  (intracellular)
   Genes: SAVC_06215
   KEGG R02291

3. L-Homoserine:NAD+ oxidoreductase, EC 1.1.1.3
   H(+) + NADH(2-) + L-aspartate 4-semialdehyde <-> L-homoserine zwitterion + NAD(+)  (intracellular)
   Genes: SAVC_05880
   KEGG R01773

4. ATP:L-homoserine O-phosphotransferase, EC 2.7.1.39
   H(+) + O-phosphonato-L-homoserine(2-) + ADP <-> ATP + L-homoserine zwitterion  (intracellular)
   Genes: SAVC_05890
   KEGG R01771

5. L-homoserine:NADP+ oxidoreductase, EC 1.1.1.3
   H(+) + L-aspartate 4-semialdehyde + NADPH <-> L-homoserine zwitterion + NADP(+)  (intracellular)
   Genes: SAVC_05880
   KEGG R01775

6. p-Cumic alcohol:NADP+ oxidoreductase, EC 1.2.1.8
   H2O + betaine aldehyde + NADP(+) <-> 2 H(+) + betaine + NADPH  (intracellular)
   Genes: SAVC_11925
   KEGG R02566

7. p-cumic alcohol:NAD+ oxidoreductase, EC 1.2.1.3, 1.2.1.8
   H2O + betaine aldehyde + NAD(+) <-> 2 H(+) + NADH(2-) + betaine  (intracellular)
   Genes: SAVC_11925
   KEGG R02565

8. Trimethylaminoacetate:L-homosysteine S-methyltransferase, EC 2.1.1.5
   homocysteine zwitterion + betaine <-> N,N-dimethylglycine zwitterion + L-methionine zwitterion  (intracellular)
   Genes: SAVC_01530 or SAVC_01535
   KEGG R02821

9. 3-Phospho-D-glycerate:NAD+ 2-oxidoreductase, EC 1.1.1.95
   H(+) + NADH(2-) + 3-phospho-hydroxypyruvate <-> 3-phospho-D-glycerate + NAD(+)  (intracellular)
   Genes: SAVC_07825
   KEGG R01513

10. 2-Phospho-D-glycerate 2,3-phosphomutase, EC 5.4.2.1, 5.4.2.4
   3-phospho-D-glycerate <-> 2-phospho-D-glycerate  (intracellular)
   Genes: SAVC_01635 or SAVC_03520 or SAVC_03650 or SAVC_10955
   KEGG R01518

11. ATP:(R)-glycerate 3-phosphotransferase, EC 2.7.1.31
   H(+) + 3-phospho-D-glycerate + ADP <-> D-glycerate + ATP  (intracellular)
   Genes: SAVC_03345 or SAVC_11035
   KEGG R01514

12. dihydrolipoylprotein:NAD+ oxidoreductase, EC 1.8.1.4
   H(+) + NADH(2-) + lipoylprotein <-> dihydrolipoylprotein + NAD(+)  (intracellular)
   Genes: SAVC_04640 or SAVC_06840
   KEGG R03815

13. S-aminomethyldihydrolipoylprotein:(6S)-tetrahydrofolate aminomethyltransferase (ammonia-forming), EC 2.1.2.10
   NH4(+) + dihydrolipoylprotein + (6R)-5,10-methylenetetrahydrofolate <-> (6S)-5,6,7,8-tetrahydrofolate + S(8)-aminomethyldihydrolipoylprotein  (intracellular)
   Genes: SAVC_06930 or SAVC_09440
   KEGG R04125

14. glycine:lipoylprotein oxidoreductase (decarboxylating and acceptor-aminomethylating), EC 1.4.4.2
   CO(2) + S(8)-aminomethyldihydrolipoylprotein <-> glycine + lipoylprotein  (intracellular)
   Genes: SAVC_06920 or SAVC_06925
   KEGG R03425

15. L-Allothreonine acetaldehyde-lyase, EC 4.1.2.48, 4.1.2.49, 4.1.2.5
   glycine + acetaldehyde <-> L-allothreonine zwitterion  (intracellular)
   Genes: SAVC_05820
   KEGG R06171

16. 5,10-Methylenetetrahydrofolate:glycine hydroxymethyltransferase, EC 2.1.2.1
   (6R)-5,10-methylenetetrahydrofolate + H2O + glycine <-> L-serine + (6S)-5,6,7,8-tetrahydrofolate  (intracellular)
   Genes: SAVC_09440 or SAVC_06930
   KEGG R00945

17. L-serine ammonia-lyase, EC 4.2.1.13, 4.3.1.15, 4.3.1.17, 4.3.1.19
   NH4(+) + pyruvate <-> L-serine  (intracellular)
   Genes: SAVC_11525 or SAVC_11530 or SAVC_06445 or SAVC_09185
   KEGG R00220

18. L-serine hydro-lyase [adding 1-C-(indol-3-yl)glycerol 3-phosphate; L-tryptophan and glyceraldehyde-3-phosphate-forming], EC 4.2.1.20
   H2O + D-glyceraldehyde 3-phosphate + L-tryptophan zwitterion <-> L-serine + (1S,2R)-1-C-(indol-3-yl)glycerol 3-phosphate(2-)  (intracellular)
   Genes: SAVC_06110 or SAVC_06115
   KEGG R02722

19. L-Serine:glyoxylate aminotransferase, EC 2.6.1.45
   L-serine + glyoxylate <-> glycine + 3-hydroxypyruvate  (intracellular)
   Genes: SAVC_09440
   KEGG R00588

20. L-threonine acetaldehyde-lyase (glycine-forming), EC 4.1.2.48, 4.1.2.5
   glycine + acetaldehyde <-> L-threonine zwitterion  (intracellular)
   Genes: SAVC_05820
   KEGG R00751

21. L-threonine ammonia-lyase (2-oxobutanoate-forming), EC 4.3.1.19
   NH4(+) + 2-oxobutanoate <-> L-threonine zwitterion  (intracellular)
   Genes: SAVC_06445 or SAVC_09185
   KEGG R00996

22. O-phospho-L-homoserine phosphate-lyase (adding water;L-threonine-forming), EC 4.2.3.1, 4.2.99.2
   O-phosphonato-L-homoserine(2-) + H2O <-> L-threonine zwitterion + phosphate  (intracellular)
   Genes: SAVC_05885
   KEGG R01466

23. Acetyl-CoA:glycine C-acetyltransferase, EC 2.3.1.29, 2.3.1.37
   H(+) + CoA + L-2-amino-3-oxobutanoate <-> acetyl-CoA(4-) + glycine  (intracellular)
   Genes: SAVC_02340
   KEGG R00371

24. R08557, EC 1.1.1.-, 1.1.1.1, 1.1.99.1
   H(+) + NADH(2-) + betaine aldehyde <-> NAD(+) + choline  (intracellular)
   Genes: SAVC_11920
   KEGG R08557

25. choline:acceptor 1-oxidoreductase, EC 1.1.99.1
   choline + an oxidized electron acceptor <-> AH2 + betaine aldehyde  (intracellular)
   Genes: SAVC_11920
   KEGG R01025

26. R08558, EC 1.1.1.-, 1.1.1.1
   H(+) + betaine aldehyde + NADPH <-> NADP(+) + choline  (intracellular)
   Genes: SAVC_11920
   KEGG R08558

Genes: SAVC_01635, SAVC_03520, SAVC_03650, SAVC_10955, SAVC_11920, SAVC_11925, SAVC_03345, SAVC_11035, SAVC_07825, SAVC_05820, SAVC_05875, SAVC_06210, SAVC_09440, SAVC_06930, SAVC_06445, SAVC_09185, SAVC_05885, SAVC_02340, SAVC_06215, SAVC_11525, SAVC_11530, SAVC_05890, SAVC_06920, SAVC_06925, SAVC_05880, SAVC_04640, SAVC_06840, SAVC_06110, SAVC_06115, SAVC_01530, SAVC_01535

Subsystem: Glycine, serine and threonine metabolism